One subsystem of Path2Models BMID000000142421, a genome-scale metabolic model of Enterobacter aerogenes EA1509E: 1 reaction and 4 genes.
The model assigns no subsystems; reactions are grouped by the KEGG pathway of their KEGG reaction, so a group may be only a fragment of its pathway. Arrows are two-way because the pipeline did not curate directions.

reaction | equation | compartment | EC | gene rule | PMID
Acetyl-CoA:carbon-dioxide ligase (ADP-forming) | H(+) + malonyl-CoA(5-) + ADP + phosphate ⇌ acetyl-CoA(4-) + ATP + bicarbonate | intracellular | 6.4.1.2 | ST548_p4000 or ST548_p4001 or ST548_p5423 or ST548_p8155 | -

Genes: ST548_p4000, ST548_p4001, ST548_p5423, ST548_p8155

Subsystem: Aflatoxin biosynthesis